One subsystem of Model Exported from COBRA Toolbox (emilpaulitz/PCM), a genome-scale metabolic model of an organism or community that the file does not name: 16 reactions and 9 genes.

1. disproportionating enzyme, EC 2.4.1.25
   2 Starch, X+3 glucose units + 0.0258515 prot_G01377 -> Glucose + Starch, X+5 glucose units  (chloroplast)
   Genes: ATShahdara_5G63350
   KEGG R06069

2. amylase, EC 3.2.1.1, 3.2.1.2
   H2O, water + Starch, X+5 glucose units + 0.0181827 prot_G00018 + 0.0115896 prot_G00672 -> Maltose + Starch, X+3 glucose units  (chloroplast)
   Genes: ATShahdara_1G62370 and ATShahdara_3G33180
   KEGG R06159

3. disproportionating enzyme, EC 2.4.1.25
   Maltose + Starch, X+1 glucose units + 11.5338 prot_G01377 -> Glucose + Starch, X+2 glucose units  (chloroplast)
   Genes: ATShahdara_5G63350
   KEGG R06069

4. disproportionating enzyme, EC 2.4.1.25
   Maltose + Starch, X+2 glucose units + 11.5338 prot_G01377 -> Glucose + Starch, X+3 glucose units  (chloroplast)
   Genes: ATShahdara_5G63350
   KEGG R06069

5. amylase, EC 3.2.1.1, 3.2.1.2
   H2O, water + Starch, X+3 glucose units + 0.0181827 prot_G00018 + 0.0115896 prot_G00672 -> Maltose + Starch, X+1 glucose units  (chloroplast)
   Genes: ATShahdara_1G62370 and ATShahdara_3G33180
   KEGG R06159

6. amylase, EC 3.2.1.1, 3.2.1.2
   H2O, water + Starch, X+3 glucose units + 0.0181827 prot_G00018 + 0.0112031 prot_G01116 -> Maltose + Starch, X+1 glucose units  (chloroplast)
   Genes: ATShahdara_1G62370 and ATShahdara_4G10560
   KEGG R06159

7. amylase, EC 3.2.1.1, 3.2.1.2
   H2O, water + Starch, X+3 glucose units + 0.0181827 prot_G00018 + 0.0144462 prot_Q8L762 -> Maltose + Starch, X+1 glucose units  (chloroplast)
   Genes: ATShahdara_1G62370 and At2g32290
   KEGG R06159

8. amylase, EC 3.2.1.1, 3.2.1.2
   H2O, water + Starch, X+3 glucose units + 0.0181827 prot_G00018 + 0.0121664 prot_P25853 -> Maltose + Starch, X+1 glucose units  (chloroplast)
   Genes: ATShahdara_1G62370 and At4g15210
   KEGG R06159

9. amylase, EC 3.2.1.1, 3.2.1.2
   H2O, water + Starch, X+3 glucose units + 0.0181827 prot_G00018 + 0.0133145 prot_O23553 -> Maltose + Starch, X+1 glucose units  (chloroplast)
   Genes: ATShahdara_1G62370 and At4g17090
   KEGG R06159

10. amylase, EC 3.2.1.1, 3.2.1.2
   H2O, water + Starch, X+3 glucose units + 0.0181827 prot_G00018 + 0.0126478 prot_Q8VYW2 -> Maltose + Starch, X+1 glucose units  (chloroplast)
   Genes: ATShahdara_1G62370 and At5g18670
   KEGG R06159

11. (starch) phosphorylase, EC 3.2.1.1, 2.4.1.1
   Orthophosphate + Starch, X+2 glucose units + 0.272847 prot_G00018 + 0.309883 prot_Q9SD76 -> Glucose 1-phosphate + Starch, X+1 glucose units  (chloroplast)
   Genes: ATShahdara_1G62370 and At3g46970

12. amylase, EC 3.2.1.1, 3.2.1.2
   H2O, water + Starch, X+5 glucose units + 0.0181827 prot_G00018 + 0.0112031 prot_G01116 -> Maltose + Starch, X+3 glucose units  (chloroplast)
   Genes: ATShahdara_1G62370 and ATShahdara_4G10560
   KEGG R06159

13. amylase, EC 3.2.1.1, 3.2.1.2
   H2O, water + Starch, X+5 glucose units + 0.0181827 prot_G00018 + 0.0144462 prot_Q8L762 -> Maltose + Starch, X+3 glucose units  (chloroplast)
   Genes: ATShahdara_1G62370 and At2g32290
   KEGG R06159

14. amylase, EC 3.2.1.1, 3.2.1.2
   H2O, water + Starch, X+5 glucose units + 0.0181827 prot_G00018 + 0.0121664 prot_P25853 -> Maltose + Starch, X+3 glucose units  (chloroplast)
   Genes: ATShahdara_1G62370 and At4g15210
   KEGG R06159

15. amylase, EC 3.2.1.1, 3.2.1.2
   H2O, water + Starch, X+5 glucose units + 0.0181827 prot_G00018 + 0.0133145 prot_O23553 -> Maltose + Starch, X+3 glucose units  (chloroplast)
   Genes: ATShahdara_1G62370 and At4g17090
   KEGG R06159

16. amylase, EC 3.2.1.1, 3.2.1.2
   H2O, water + Starch, X+5 glucose units + 0.0181827 prot_G00018 + 0.0126478 prot_Q8VYW2 -> Maltose + Starch, X+3 glucose units  (chloroplast)
   Genes: ATShahdara_1G62370 and At5g18670
   KEGG R06159

Genes: ATShahdara_5G63350, ATShahdara_1G62370, At3g46970, ATShahdara_3G33180, ATShahdara_4G10560, At2g32290, At4g15210, At4g17090, At5g18670

Subsystem: starch degradation